Cardiolipin Biosynthesis CL(16:0/16:1(9Z)/20:4(5Z,8Z,11Z,14Z)/20:4(5Z,8Z,11Z,14Z)) (SMP0077286, PW078302)

Organism: Bos taurus
Category: Metabolic

Steps:
1. NADH + Dihydroxyacetone phosphate + Hydrogen Ion => NAD + Glycerol 3-phosphate; catalyst: Glycerol-3-phosphate dehydrogenase [NAD(+)], cytoplasmic (GPD1)
2. Palmityl-CoA + Glycerol 3-phosphate => Coenzyme A + LPA(16:0/0:0); catalyst: Dihydroxyacetone phosphate acyltransferase (GNPAT)
3. LPA(16:0/0:0) + Palmitoleyl-CoA => Coenzyme A + PA(16:0/16:1(9Z)); catalyst: 1-acyl-sn-glycerol-3-phosphate acyltransferase delta (AGPAT4)
4. Transport: PA(16:0/16:1(9Z)) [Mitochondrial Outer Membrane] => PA(16:0/16:1(9Z)) [Mitochondrial Inner Membrane]
5. Cytidine triphosphate + PA(16:0/16:1(9Z)) => CDP-DG(16:0/16:1(9Z)) + Pyrophosphate; catalyst: Phosphatidate cytidylyltransferase 2 (CDS2); EC 2.7.7.41
6. CDP-DG(16:0/16:1(9Z)) + Glycerol 3-phosphate => PGP(16:0/16:1(9Z)) + Cytidine monophosphate; catalyst: CDP-diacylglycerol--glycerol-3-phosphate 3-phosphatidyltransferase, mitochondrial (PGS1); EC 2.7.8.5
7. PGP(16:0/16:1(9Z)) + Water => PG(16:0/16:1(9Z)) + Phosphate; catalyst: Protein tyrosine phosphatase, mitochondrial 1 (PTPMT1)
8. PG(16:0/16:1(9Z)) + CDP-DG(20:4(5Z,8Z,11Z,14Z)/20:4(5Z,8Z,11Z,14Z)) => CL(16:0/16:1(9Z)/20:4(5Z,8Z,11Z,14Z)/20:4(5Z,8Z,11Z,14Z)) + Cytidine monophosphate; catalyst: CRLS1 protein (CRLS1)

Linked pathways:
Glycolysis via Dihydroxyacetone phosphate

Proteins:
Glycerol-3-phosphate dehydrogenase [NAD(+)], cytoplasmic (GPD1, Q5EA88); Phosphatidate cytidylyltransferase 2 (CDS2, A0JNC1); Dihydroxyacetone phosphate acyltransferase (GNPAT, A4IF87); CDP-diacylglycerol--glycerol-3-phosphate 3-phosphatidyltransferase, mitochondrial (PGS1, Q2KJ28); CRLS1 protein (CRLS1, A5PJS7); Protein tyrosine phosphatase, mitochondrial 1 (PTPMT1, Q2NKZ7); 1-acyl-sn-glycerol-3-phosphate acyltransferase delta (AGPAT4, Q5E9R2)

Metabolites:
CDP-DG(16:0/16:1(9Z)); CDP-DG(20:4(5Z,8Z,11Z,14Z)/20:4(5Z,8Z,11Z,14Z)); CL(16:0/16:1(9Z)/20:4(5Z,8Z,11Z,14Z)/20:4(5Z,8Z,11Z,14Z)); Coenzyme A; Cytidine monophosphate; Cytidine triphosphate; Dihydroxyacetone phosphate; Glycerol 3-phosphate; Hydrogen Ion; LPA(16:0/0:0); NAD; NADH; PA(16:0/16:1(9Z)); PG(16:0/16:1(9Z)); PGP(16:0/16:1(9Z)); Palmitoleyl-CoA; Palmityl-CoA; Phosphate; Pyrophosphate; Water

Summary:
Cardiolipin (CL) is an important component of the inner mitochondrial membrane where it constitutes about 20% of the total lipid composition. It is essential for the optimal function of numerous enzymes that are involved in mitochondrial energy metabolism. (Wikipedia) Cardiolipin biosynthesis occurs mainly in the mitochondria, but there also exists an alternative synthesis route for CDP-diacylglycerol that takes place in the endoplasmic reticulum. This second route may supplement this pathway. All membrane-localized enzymes are coloured dark green in the image. First, dihydroxyacetone phosphate (or glycerone phosphate) from glycolysis is used by the cytosolic enzyme glycerol-3-phosphate dehydrogenase [NAD(+)] to synthesize sn-glycerol 3-phosphate. Second, the mitochondrial outer membrane enzyme glycerol-3-phosphate acyltransferase esterifies an acyl-group to the sn-1 position of sn-glycerol 3-phosphate to form 1-acyl-sn-glycerol 3-phosphate (lysophosphatidic acid or LPA). Third, the enzyme 1-acyl-sn-glycerol-3-phosphate acyltransferase converts LPA into phosphatidic acid (PA or 1,2-diacyl-sn-glycerol 3-phosphate) by esterifying an acyl-group to the sn-2 position of the glycerol backbone. PA is then transferred to the inner mitochondrial membrane to continue cardiolipin synthesis. Fourth, magnesium-dependent phosphatidate cytidylyltransferase catalyzes the conversion of PA into CDP-diacylglycerol. Fifth, CDP-diacylglycerol--glycerol-3-phosphate 3-phosphatidyltransferase synthesizes phosphatidylglycerophosphate (PGP). Sixth, phosphatidylglycerophosphatase and protein-tyrosine phosphatase dephosphorylates PGP to form phosphatidylglycerol (PG). Last, cardiolipin synthase catalyzes the synthesis of cardiolipin by transferring a phosphatidyl group from a second CDP-diacylglycerol to PG. It requires a divalent metal cation cofactor.